Escherichia_coli_K12_SEED_model (yw595/SEED): L-carnitine degradation I
Organism: Escherichia coli K-12
3 reactions and 3 genes.
The model file names no subsystems; reactions are grouped by the subsystem or pathway that their identifiers have in BiGG, VMH, KEGG or MetaCyc, so a group may be only a fragment of its pathway.

- Carnitine + gamma-butyrobetainyl-CoA <=> gamma-butyrobetaine + Carnitinyl-CoA in the cytosol. gamma-butyrobetainyl-CoA: carnitine CoA transferase (EC 2.8.3.-, 2.8.3.21), encoded by caiB [b0038].
- Carnitine [perisplam] + gamma-butyrobetaine [cytosol] <=> Carnitine [cytosol] + gamma-butyrobetaine [perisplam]. Carnitine/butyrobetaine antiporter (periplasm), encoded by caiT [b0040].
- Carnitinyl-CoA <=> H2O + crotonobetainyl-CoA in the cytosol. Carnityl-CoA dehydratse (EC 4.2.1.-, 4.2.1.149), encoded by caiD [b0036].

Genes: caiB, caiD, caiT